Cardiolipin Biosynthesis CL(22:5(4Z,7Z,10Z,13Z,16Z)/18:2(9Z,12Z)/20:5(5Z,8Z,11Z,14Z,17Z)/16:0) (SMP0243367)

Organism: Homo sapiens
Category: Metabolite Pathway / Metabolic

Summary:
Cardiolipin (CL) is an important component of the inner mitochondrial membrane where it constitutes about 20% of the total lipid composition. It is essential for the optimal function of numerous enzymes that are involved in mitochondrial energy metabolism (Wikipedia). Cardiolipin biosynthesis occurs mainly in the mitochondria, but there also exists an alternative synthesis route for CDP-diacylglycerol that takes place in the endoplasmic reticulum. This second route may supplement this pathway. All membrane-localized enzymes are coloured dark green in the image. First, dihydroxyacetone phosphate (or glycerone phosphate) from glycolysis is used by the cytosolic enzyme glycerol-3-phosphate dehydrogenase [NAD(+)] to synthesize sn-glycerol 3-phosphate. Second, the mitochondrial outer membrane enzyme glycerol-3-phosphate acyltransferase esterifies an acyl-group to the sn-1 position of sn-glycerol 3-phosphate to form 1-acyl-sn-glycerol 3-phosphate (lysophosphatidic acid or LPA). Third, the enzyme 1-acyl-sn-glycerol-3-phosphate acyltransferase converts LPA into phosphatidic acid (PA or 1,2-diacyl-sn-glycerol 3-phosphate) by esterifying an acyl-group to the sn-2 position of the glycerol backbone. PA is then transferred to the inner mitochondrial membrane to continue cardiolipin synthesis. Fourth, magnesium-dependent phosphatidate cytidylyltransferase catalyzes the conversion of PA into CDP-diacylglycerol. Fifth, CDP-diacylglycerol--glycerol-3-phosphate 3-phosphatidyltransferase synthesizes phosphatidylglycerophosphate (PGP). Sixth, phosphatidylglycerophosphatase and protein-tyrosine phosphatase dephosphorylates PGP to form phosphatidylglycerol (PG). Last, cardiolipin synthase catalyzes the synthesis of cardiolipin by transferring a phosphatidyl group from a second CDP-diacylglycerol to PG. It requires a divalent metal cation cofactor.

Reactions among these elements:
1. Dihydroxyacetone phosphate + NADH => Glycerol 3-phosphate + NAD; enzyme: Glycerol-3-phosphate dehydrogenase [NAD(+)], cytoplasmic (GPD1)
2. Osbondoyl-CoA + Glycerol 3-phosphate => Coenzyme A + LysoPA(22:5(4Z,7Z,10Z,13Z,16Z)/0:0); enzyme: Glycerol-3-phosphate acyltransferase (GPAM)
3. LysoPA(22:5(4Z,7Z,10Z,13Z,16Z)/0:0) + Linoleoyl-CoA => PA(22:5(4Z,7Z,10Z,13Z,16Z)/18:2(9Z,12Z)) + Coenzyme A; enzyme: 1-Acyl-sn-glycerol-3-phosphate acyltransferase epsilon (AGPAT5)
4. Cytidine triphosphate + PA(22:5(4Z,7Z,10Z,13Z,16Z)/18:2(9Z,12Z)) => Pyrophosphate + CDP-DG(22:5(4Z,7Z,10Z,13Z,16Z)/18:2(9Z,12Z)); enzyme: Phosphatidate cytidylyltransferase 2 (CDS2)
5. CDP-DG(22:5(4Z,7Z,10Z,13Z,16Z)/18:2(9Z,12Z)) + Glycerol 3-phosphate => PGP(22:5(4Z,7Z,10Z,13Z,16Z)/18:2(9Z,12Z)) + Cytidine monophosphate; enzyme: CDP-diacylglycerol--glycerol-3-phosphate 3-phosphatidyltransferase, mitochondrial (PGS1)

Proteins:
Glycerol-3-phosphate dehydrogenase [NAD(+)], cytoplasmic (GPD1, P21695); 1-Acyl-sn-glycerol-3-phosphate acyltransferase epsilon (AGPAT5, Q9NUQ2); Phosphatidate cytidylyltransferase 2 (CDS2, O95674); CDP-diacylglycerol--glycerol-3-phosphate 3-phosphatidyltransferase, mitochondrial (PGS1, Q32NB8); Phosphatidylglycerophosphatase and protein-tyrosine phosphatase 1 (PTPMT1, Q8WUK0); Cardiolipin synthase (CRLS1, Q9UJA2); Glycerol-3-phosphate acyltransferase

Genes in the diagram:
GPAM

Metabolites:
CDP-DG(22:5(4Z,7Z,10Z,13Z,16Z)/18:2(9Z,12Z)); Coenzyme A; Cytidine monophosphate; Cytidine triphosphate; Dihydroxyacetone phosphate; Glycerol 3-phosphate; Hydrogen Ion; Linoleoyl-CoA; LysoPA(22:5(4Z,7Z,10Z,13Z,16Z)/0:0); NAD; NADH; Osbondoyl-CoA; PA(22:5(4Z,7Z,10Z,13Z,16Z)/18:2(9Z,12Z)); PG(16:0/16:0); PGP(22:5(4Z,7Z,10Z,13Z,16Z)/18:2(9Z,12Z)); Phosphate; Pyrophosphate; Water

References:
PMID 16678169, PMID 21173190, PMID 22409430, PMID 16460752, PMID 24549054, PMID 7772607, PMID 14702039, PMID 17974005